Folate metabolism in Homo sapiens
Subsystem of Context-specific HBEC model from Recon3D via FASTCORE (MSBIDynamics/HMPV-Host-VBOF), a genome-scale metabolic model of Homo sapiens. It holds 37 reactions and 11 genes.

1. Folylpolyglutamate Synthetase (Dhf), Mitochondrial, EC 6.3.2.17
   4 L-Glutamate + Adenosine Triphosphate + 7,8-Dihydrofolate => 3 Water + Proton + Adenosine Diphosphate + Orthophosphate + Pentaglutamyl Folate (Dhf)  (mitochondrion)
   Genes: FPGS
   Evidence: PMID 10777604

2. Folylpolyglutamate Synthetase (Dhf), Mitochondrial, EC 6.3.2.17
   L-Glutamate + Adenosine Triphosphate + Pentaglutamyl Folate (Dhf) => Proton + Hexaglutamyl Folate (Dhf) + Adenosine Diphosphate + Orthophosphate  (mitochondrion)
   Genes: FPGS
   Evidence: PMID 10777604

3. Folylpolyglutamate Synthetase (Dhf), Mitochondrial, EC 6.3.2.17
   L-Glutamate + Hexaglutamyl Folate (Dhf) + Adenosine Triphosphate => Proton + Heptaglutamyl Folate (Dhf) + Adenosine Diphosphate + Orthophosphate  (mitochondrion)
   Genes: FPGS
   Evidence: PMID 10777604

4. Gamma-Glutamyl Hydrolase (10Fthf7Glu), Lysosomal
   10-Formyltetrahydrofolate-[Glu](7) + Water => 10-Formyltetrahydrofolate-[Glu](6) + L-Glutamate  (lysosome)
   Genes: GGH
   Evidence: PMID 11375437, 2867095, 9614206
   Note: REMOVES EITHER ONE OR TWO GLUTAMYL RESIDUES WITH A REACTION (WILL ONLY REPRESENT 1) IT

5. Gamma-Glutamyl Hydrolase (10Fthf6Glu), Lysosomal
   10-Formyltetrahydrofolate-[Glu](6) + Water => 10-Formyltetrahydrofolate-[Glu](5) + L-Glutamate  (lysosome)
   Genes: GGH
   Evidence: PMID 11375437, 2867095, 9614206
   Note: REMOVES EITHER ONE OR TWO GLUTAMYL RESIDUES WITH A REACTION (WILL ONLY REPRESENT 1) IT

6. Gamma-Glutamyl Hydrolase (10Fthf5Glu), Lysosomal
   10-Formyltetrahydrofolate-[Glu](5) + 4 Water => 10-Formyltetrahydrofolate + 4 L-Glutamate  (lysosome)
   Genes: GGH
   Evidence: PMID 11375437, 2867095, 9614206
   Note: REMOVES EITHER ONE OR TWO GLUTAMYL RESIDUES WITH A REACTION (WILL ONLY REPRESENT 1) - last step from 5-glutamyl to monoglutamyl is in one step IT

7. Gamma-Glutamyl Hydrolase (7Dhf), Lysosomal
   Water + Heptaglutamyl Folate (Dhf) => Hexaglutamyl Folate (Dhf) + L-Glutamate  (lysosome)
   Genes: GGH
   Evidence: PMID 11375437, 2867095, 9614206
   Note: REMOVES EITHER ONE OR TWO GLUTAMYL RESIDUES WITH A REACTION (WILL ONLY REPRESENT 1) IT

8. Gamma-Glutamyl Hydrolase (6Dhf), Lysosomal, EC 2.6.1.16
   Water + Hexaglutamyl Folate (Dhf) => Pentaglutamyl Folate (Dhf) + L-Glutamate  (lysosome)
   Genes: GGH
   Evidence: PMID 11375437, 2867095, 9614206
   Note: REMOVES EITHER ONE OR TWO GLUTAMYL RESIDUES WITH A REACTION (WILL ONLY REPRESENT 1) IT

9. Gamma-Glutamyl Hydrolase (5Dhf), Lysosomal
   4 Water + Pentaglutamyl Folate (Dhf) => 7,8-Dihydrofolate + 4 L-Glutamate  (lysosome)
   Genes: GGH
   Evidence: PMID 11375437, 2867095, 9614206
   Note: REMOVES EITHER ONE OR TWO GLUTAMYL RESIDUES WITH A REACTION (WILL ONLY REPRESENT 1) - last step from 5-glutamyl to monoglutamyl is in one step IT

10. Methylenetetrahydrofolate Dehydrogenase (NAD), Mitochondrial, EC 1.5.1.5
   Nicotinamide Adenine Dinucleotide + 5,10-Methylenetetrahydrofolate <=> Nicotinamide Adenine Dinucleotide - Reduced + 5,10-Methenyltetrahydrofolate  (mitochondrion)
   Genes: MTHFD2
   Evidence: PMID 8218174

11. Methenyltetrahydrifikate Cyclohydrolase, Mitochondrial, EC 3.5.4.9
   Water + 5,10-Methenyltetrahydrofolate <=> 10-Formyltetrahydrofolate + Proton  (mitochondrion)
   Genes: MTHFD1L or MTHFD2
   Evidence: PMID 12937168

12. Folylpolyglutamate Synthetase (10Fthf), Mitochondrial, EC 6.3.2.17
   10-Formyltetrahydrofolate + 4 L-Glutamate + Adenosine Triphosphate => 10-Formyltetrahydrofolate-[Glu](5) + 3 Water + Proton + Adenosine Diphosphate + Orthophosphate  (mitochondrion)
   Genes: FPGS
   Evidence: PMID 10777604

13. Folylpolyglutamate Synthetase (10Fthf), Mitochondrial, EC 6.3.2.17
   10-Formyltetrahydrofolate-[Glu](5) + L-Glutamate + Adenosine Triphosphate => 10-Formyltetrahydrofolate-[Glu](6) + Proton + Adenosine Diphosphate + Orthophosphate  (mitochondrion)
   Genes: FPGS
   Evidence: PMID 10777604

14. Folylpolyglutamate Synthetase (10Fthf), Mitochondrial, EC 6.3.2.17
   10-Formyltetrahydrofolate-[Glu](6) + L-Glutamate + Adenosine Triphosphate => 10-Formyltetrahydrofolate-[Glu](7) + Proton + Adenosine Diphosphate + Orthophosphate  (mitochondrion)
   Genes: FPGS
   Evidence: PMID 10777604

15. Methylenetetrahydrofolate Dehydrogenase (NADP), Mitochondrial, EC 1.5.1.5
   Nicotinamide Adenine Dinucleotide Phosphate + 5,10-Methylenetetrahydrofolate <=> Nicotinamide Adenine Dinucleotide Phosphate - Reduced + 5,10-Methenyltetrahydrofolate  (mitochondrion)
   Genes: MTHFD1L or MTHFD2 or MTHFD1
   Evidence: PMID 12937168, 8218174

16. 5, 6, 7, 8-Tetrahydrofolate:NADP+ Oxidoreductase, EC 1.5.1.3
   Proton + Nicotinamide Adenine Dinucleotide Phosphate - Reduced + 7,8-Dihydrofolate => Nicotinamide Adenine Dinucleotide Phosphate + 5,6,7,8-Tetrahydrofolate  (mitochondrion)
   Genes: DHFR
   Evidence: PMID 15153070, 16171773, 1631094, 6882460, 962851

17. Folylpolyglutamate Synthetase, Mitochondrial, EC 6.3.2.17
   4 L-Glutamate + Adenosine Triphosphate + 5,6,7,8-Tetrahydrofolate => 3 Water + Proton + Pentaglutamyl Folate (Thf) + Adenosine Diphosphate + Orthophosphate  (mitochondrion)
   Genes: FPGS
   Evidence: PMID 10777604

18. Folylpolyglutamate Synthetase, Mitochondrial, EC 6.3.2.17
   L-Glutamate + Pentaglutamyl Folate (Thf) + Adenosine Triphosphate => Proton + Hexaglutamyl Folate (Thf) + Adenosine Diphosphate + Orthophosphate  (mitochondrion)
   Genes: FPGS
   Evidence: PMID 10777604

19. Folylpolyglutamate Synthetase, Mitochondrial, EC 6.3.2.17
   L-Glutamate + Hexaglutamyl Folate (Thf) + Adenosine Triphosphate => Proton + Heptaglutamyl Folate (Thf) + Adenosine Diphosphate + Orthophosphate  (mitochondrion)
   Genes: FPGS
   Evidence: PMID 10777604

20. Formate-Tetrahydrofolate Ligase, Mitochondrial, EC 6.3.4.3
   Adenosine Triphosphate + Formate + 5,6,7,8-Tetrahydrofolate => 10-Formyltetrahydrofolate + Adenosine Diphosphate + Orthophosphate  (mitochondrion)
   Genes: MTHFD1L or MTHFD1
   Evidence: PMID 12937168

21. Dihydrofolate:NAD+ Oxidoreductase, EC 1.5.1.3
   Nicotinamide Adenine Dinucleotide + 7,8-Dihydrofolate <=> Nicotinamide Adenine Dinucleotide - Reduced + Folate  (cytoplasm)
   Genes: DHFR
   Evidence: PMID 15153070, 1631094, 6882460

22. 5-Formethyltetrahydrofolate Cyclo-Ligase, EC 6.3.3.2
   Adenosine Triphosphate + 5-Formyltetrahydrofolate => Adenosine Diphosphate + Orthophosphate + 5,10-Methenyltetrahydrofolate  (cytoplasm)
   Genes: MTHFS
   Evidence: PMID 12764149

23. Methenyltetrahydrofolate Cyclohydrolase, EC 3.5.4.9
   Water + 5,10-Methenyltetrahydrofolate <=> 10-Formyltetrahydrofolate + Proton  (cytoplasm)
   Genes: MTHFD1 or MTHFD2P1 or MTHFD2L
   Evidence: PMID 2786332

24. Folylpolyglutamate Synthetase (10Fthf), EC 6.3.2.17
   10-Formyltetrahydrofolate + Adenosine Triphosphate + 4 L-Glutamate => 10-Formyltetrahydrofolate-[Glu](5) + 3 Water + Proton + Adenosine Diphosphate + Orthophosphate  (cytoplasm)
   Genes: FPGS
   Evidence: PMID 10777604

25. Folylpolyglutamate Synthetase (10Fthf), EC 6.3.2.17
   10-Formyltetrahydrofolate-[Glu](5) + Adenosine Triphosphate + L-Glutamate => 10-Formyltetrahydrofolate-[Glu](6) + Proton + Adenosine Diphosphate + Orthophosphate  (cytoplasm)
   Genes: FPGS
   Evidence: PMID 10777604

26. Folylpolyglutamate Synthetase (10Fthf), EC 6.3.2.17
   10-Formyltetrahydrofolate-[Glu](6) + Adenosine Triphosphate + L-Glutamate => 10-Formyltetrahydrofolate-[Glu](7) + Proton + Adenosine Diphosphate + Orthophosphate  (cytoplasm)
   Genes: FPGS
   Evidence: PMID 10777604

27. Methylenetetrahydrofolate Dehydrogenase (NADP), EC 1.5.1.5
   Nicotinamide Adenine Dinucleotide Phosphate + 5,10-Methylenetetrahydrofolate <=> Nicotinamide Adenine Dinucleotide Phosphate - Reduced + 5,10-Methenyltetrahydrofolate  (cytoplasm)
   Genes: MTHFD1 or MTHFR
   Evidence: PMID 2786332

28. Methylenetetrahydrofolate Dehydrogenase (NAD), EC 1.5.1.5
   Nicotinamide Adenine Dinucleotide + 5,10-Methylenetetrahydrofolate <=> Nicotinamide Adenine Dinucleotide - Reduced + 5,10-Methenyltetrahydrofolate  (cytoplasm)
   Genes: MTHFD2P1 or MTHFD2L or MTHFD2
   Evidence: PMID 2786332

29. Folylpolyglutamate Synthetase, EC 6.3.2.17
   Adenosine Triphosphate + L-Glutamate + Pentaglutamyl Folate (Thf) => Proton + Adenosine Diphosphate + Orthophosphate + Hexaglutamyl Folate (Thf)  (cytoplasm)
   Genes: FPGS
   Evidence: PMID 10777604

30. Folylpolyglutamate Synthetase, EC 6.3.2.17
   Adenosine Triphosphate + L-Glutamate + Hexaglutamyl Folate (Thf) => Proton + Adenosine Diphosphate + Orthophosphate + Heptaglutamyl Folate (Thf)  (cytoplasm)
   Genes: FPGS
   Evidence: PMID 10777604

31. Gamma-Glutamyl Hydrolase, EC 3.4.19.9
   6 Water + Heptaglutamyl Folate (Thf) => 6 L-Glutamate + 5,6,7,8-Tetrahydrofolate  (cytoplasm)
   Genes: GGH
   Evidence: PMID 12909365, 16859665

32. Folylpolyglutamate Synthetase (Dhf), EC 6.3.2.17
   Adenosine Triphosphate + 4 L-Glutamate + 7,8-Dihydrofolate => 3 Water + Proton + Adenosine Diphosphate + Orthophosphate + Pentaglutamyl Folate (Dhf)  (cytoplasm)
   Genes: FPGS
   Evidence: PMID 10777604

33. Folylpolyglutamate Synthetase (Dhf), EC 6.3.2.17
   Adenosine Triphosphate + L-Glutamate + Pentaglutamyl Folate (Dhf) => Proton + Adenosine Diphosphate + Orthophosphate + Hexaglutamyl Folate (Dhf)  (cytoplasm)
   Genes: FPGS
   Evidence: PMID 10777604

34. Folylpolyglutamate Synthetase (Dhf), EC 6.3.2.17
   Adenosine Triphosphate + L-Glutamate + Hexaglutamyl Folate (Dhf) => Proton + Adenosine Diphosphate + Orthophosphate + Heptaglutamyl Folate (Dhf)  (cytoplasm)
   Genes: FPGS
   Evidence: PMID 10777604

35. Folylpolyglutamyl Synthetase, EC 6.3.2.17
   6 Adenosine Triphosphate + 6 L-Glutamate + 5,6,7,8-Tetrahydrofolate => 6 Proton + 6 Adenosine Diphosphate + 6 Orthophosphate + Heptaglutamyl Folate (Thf)  (cytoplasm)
   Genes: FPGS
   Evidence: PMID 16859665, 2645826, 2695555, 7027025, 7142207

36. Folylpolyglutamate Synthetase, EC 6.3.2.17
   Adenosine Triphosphate + 4 L-Glutamate + 5,6,7,8-Tetrahydrofolate => 3 Water + Proton + Adenosine Diphosphate + Orthophosphate + Pentaglutamyl Folate (Thf)  (cytoplasm)
   Genes: FPGS
   Evidence: PMID 10777604

37. Formate-Tetrahydrofolate Ligase, EC 6.3.2.17
   Adenosine Triphosphate + Formate + 5,6,7,8-Tetrahydrofolate => 10-Formyltetrahydrofolate + Adenosine Diphosphate + Orthophosphate  (cytoplasm)
   Genes: MTHFD1 or LOC286297

Genes: FPGS, MTHFD1L, MTHFD1, GGH, MTHFD2, DHFR, MTHFS, MTHFD2P1, MTHFD2L, MTHFR, LOC286297